Apolipoprotein A-I (gene APOA1, UniProt P02647, HMDBP01620, locus 11q23-q24); also called Apo-AI, ApoA-I, Apolipoprotein A-I(1-242), Apolipoprotein A1 (part 17 of 36)

Organism: Homo sapiens

Associated metabolites
TG(16:1(9Z)/20:4(8Z,11Z,14Z,17Z)/22:5(4Z,7Z,10Z,13Z,16Z)) (PMID 22576368); TG(16:1(9Z)/20:4(8Z,11Z,14Z,17Z)/18:3(9Z,12Z,15Z)) (PMID 22576368); TG(16:1(9Z)/20:4(8Z,11Z,14Z,17Z)/18:4(6Z,9Z,12Z,15Z)) (PMID 22576368); TG(16:1(9Z)/20:4(8Z,11Z,14Z,17Z)/20:4(8Z,11Z,14Z,17Z)) (PMID 22576368); TG(16:1(9Z)/20:4(8Z,11Z,14Z,17Z)/20:5(5Z,8Z,11Z,14Z,17Z)) (PMID 22576368); TG(16:1(9Z)/20:4(8Z,11Z,14Z,17Z)/22:5(7Z,10Z,13Z,16Z,19Z)) (PMID 22576368); TG(16:1(9Z)/20:4(8Z,11Z,14Z,17Z)/22:6(4Z,7Z,10Z,13Z,16Z,19Z)) (PMID 22576368); TG(16:1(9Z)/20:4(8Z,11Z,14Z,17Z)/O-18:0) (PMID 22576368); TG(16:1(9Z)/20:5(5Z,8Z,11Z,14Z,17Z)/16:1(9Z)) (PMID 22576368); TG(16:1(9Z)/20:5(5Z,8Z,11Z,14Z,17Z)/18:1(11Z)) (PMID 22576368); TG(16:1(9Z)/20:5(5Z,8Z,11Z,14Z,17Z)/18:1(9Z)) (PMID 22576368); TG(16:1(9Z)/20:5(5Z,8Z,11Z,14Z,17Z)/20:1(11Z)) (PMID 22576368); TG(16:1(9Z)/20:5(5Z,8Z,11Z,14Z,17Z)/20:3(5Z,8Z,11Z)) (PMID 22576368); TG(16:1(9Z)/20:5(5Z,8Z,11Z,14Z,17Z)/22:1(13Z)) (PMID 22576368); TG(16:1(9Z)/20:5(5Z,8Z,11Z,14Z,17Z)/24:1(15Z)) (PMID 22576368); TG(16:1(9Z)/20:5(5Z,8Z,11Z,14Z,17Z)/18:2(9Z,12Z)) (PMID 22576368); TG(16:1(9Z)/20:5(5Z,8Z,11Z,14Z,17Z)/18:3(6Z,9Z,12Z)) (PMID 22576368); TG(16:1(9Z)/20:5(5Z,8Z,11Z,14Z,17Z)/20:2n6) (PMID 22576368); TG(16:1(9Z)/20:5(5Z,8Z,11Z,14Z,17Z)/20:3n6) (PMID 22576368); TG(16:1(9Z)/20:5(5Z,8Z,11Z,14Z,17Z)/20:4(5Z,8Z,11Z,14Z)) (PMID 22576368); TG(16:1(9Z)/20:5(5Z,8Z,11Z,14Z,17Z)/22:2(13Z,16Z)) (PMID 22576368); TG(16:1(9Z)/20:5(5Z,8Z,11Z,14Z,17Z)/22:4(7Z,10Z,13Z,16Z)) (PMID 22576368); TG(16:1(9Z)/20:5(5Z,8Z,11Z,14Z,17Z)/22:5(4Z,7Z,10Z,13Z,16Z)) (PMID 22576368); TG(16:1(9Z)/20:5(5Z,8Z,11Z,14Z,17Z)/18:3(9Z,12Z,15Z)) (PMID 22576368); TG(16:1(9Z)/20:5(5Z,8Z,11Z,14Z,17Z)/18:4(6Z,9Z,12Z,15Z)) (PMID 22576368); TG(16:1(9Z)/20:5(5Z,8Z,11Z,14Z,17Z)/20:4(8Z,11Z,14Z,17Z)) (PMID 22576368); TG(16:1(9Z)/20:5(5Z,8Z,11Z,14Z,17Z)/20:5(5Z,8Z,11Z,14Z,17Z)) (PMID 22576368); TG(16:1(9Z)/20:5(5Z,8Z,11Z,14Z,17Z)/22:5(7Z,10Z,13Z,16Z,19Z)) (PMID 22576368); TG(16:1(9Z)/20:5(5Z,8Z,11Z,14Z,17Z)/22:6(4Z,7Z,10Z,13Z,16Z,19Z)) (PMID 22576368); TG(16:1(9Z)/20:5(5Z,8Z,11Z,14Z,17Z)/O-18:0) (PMID 22576368); TG(16:1(9Z)/22:5(7Z,10Z,13Z,16Z,19Z)/16:1(9Z)) (PMID 22576368); TG(16:1(9Z)/22:5(7Z,10Z,13Z,16Z,19Z)/18:1(11Z)) (PMID 22576368); TG(16:1(9Z)/22:5(7Z,10Z,13Z,16Z,19Z)/18:1(9Z)) (PMID 22576368); TG(16:1(9Z)/22:5(7Z,10Z,13Z,16Z,19Z)/20:1(11Z)) (PMID 22576368); TG(16:1(9Z)/22:5(7Z,10Z,13Z,16Z,19Z)/20:3(5Z,8Z,11Z)) (PMID 22576368); TG(16:1(9Z)/22:5(7Z,10Z,13Z,16Z,19Z)/22:1(13Z)) (PMID 22576368); TG(16:1(9Z)/22:5(7Z,10Z,13Z,16Z,19Z)/24:1(15Z)) (PMID 22576368); TG(16:1(9Z)/22:5(7Z,10Z,13Z,16Z,19Z)/18:2(9Z,12Z)) (PMID 22576368); TG(16:1(9Z)/22:5(7Z,10Z,13Z,16Z,19Z)/18:3(6Z,9Z,12Z)) (PMID 22576368); TG(16:1(9Z)/22:5(7Z,10Z,13Z,16Z,19Z)/20:2n6) (PMID 22576368); TG(16:1(9Z)/22:5(7Z,10Z,13Z,16Z,19Z)/20:3n6) (PMID 22576368); TG(16:1(9Z)/22:5(7Z,10Z,13Z,16Z,19Z)/20:4(5Z,8Z,11Z,14Z)) (PMID 22576368); TG(16:1(9Z)/22:5(7Z,10Z,13Z,16Z,19Z)/22:2(13Z,16Z)) (PMID 22576368); TG(16:1(9Z)/22:5(7Z,10Z,13Z,16Z,19Z)/22:4(7Z,10Z,13Z,16Z)) (PMID 22576368); TG(16:1(9Z)/22:5(7Z,10Z,13Z,16Z,19Z)/22:5(4Z,7Z,10Z,13Z,16Z)) (PMID 22576368); TG(16:1(9Z)/22:5(7Z,10Z,13Z,16Z,19Z)/18:3(9Z,12Z,15Z)) (PMID 22576368); TG(16:1(9Z)/22:5(7Z,10Z,13Z,16Z,19Z)/18:4(6Z,9Z,12Z,15Z)) (PMID 22576368); TG(16:1(9Z)/22:5(7Z,10Z,13Z,16Z,19Z)/20:4(8Z,11Z,14Z,17Z)) (PMID 22576368); TG(16:1(9Z)/22:5(7Z,10Z,13Z,16Z,19Z)/20:5(5Z,8Z,11Z,14Z,17Z)) (PMID 22576368); TG(16:1(9Z)/22:5(7Z,10Z,13Z,16Z,19Z)/22:5(7Z,10Z,13Z,16Z,19Z)) (PMID 22576368); TG(16:1(9Z)/22:5(7Z,10Z,13Z,16Z,19Z)/22:6(4Z,7Z,10Z,13Z,16Z,19Z)) (PMID 22576368); TG(16:1(9Z)/22:5(7Z,10Z,13Z,16Z,19Z)/O-18:0) (PMID 22576368); TG(16:1(9Z)/22:6(4Z,7Z,10Z,13Z,16Z,19Z)/16:1(9Z)) (PMID 22576368); TG(16:1(9Z)/22:6(4Z,7Z,10Z,13Z,16Z,19Z)/18:1(11Z)) (PMID 22576368); TG(16:1(9Z)/22:6(4Z,7Z,10Z,13Z,16Z,19Z)/18:1(9Z)) (PMID 22576368); TG(16:1(9Z)/22:6(4Z,7Z,10Z,13Z,16Z,19Z)/20:1(11Z)) (PMID 22576368); TG(16:1(9Z)/22:6(4Z,7Z,10Z,13Z,16Z,19Z)/20:3(5Z,8Z,11Z)) (PMID 22576368); TG(16:1(9Z)/22:6(4Z,7Z,10Z,13Z,16Z,19Z)/22:1(13Z)) (PMID 22576368); TG(16:1(9Z)/22:6(4Z,7Z,10Z,13Z,16Z,19Z)/24:1(15Z)) (PMID 22576368); TG(16:1(9Z)/22:6(4Z,7Z,10Z,13Z,16Z,19Z)/18:2(9Z,12Z)) (PMID 22576368); TG(16:1(9Z)/22:6(4Z,7Z,10Z,13Z,16Z,19Z)/18:3(6Z,9Z,12Z)) (PMID 22576368); TG(16:1(9Z)/22:6(4Z,7Z,10Z,13Z,16Z,19Z)/20:2n6) (PMID 22576368); TG(16:1(9Z)/22:6(4Z,7Z,10Z,13Z,16Z,19Z)/20:3n6) (PMID 22576368); TG(16:1(9Z)/22:6(4Z,7Z,10Z,13Z,16Z,19Z)/20:4(5Z,8Z,11Z,14Z)) (PMID 22576368); TG(16:1(9Z)/22:6(4Z,7Z,10Z,13Z,16Z,19Z)/22:2(13Z,16Z)) (PMID 22576368); TG(16:1(9Z)/22:6(4Z,7Z,10Z,13Z,16Z,19Z)/22:4(7Z,10Z,13Z,16Z)) (PMID 22576368); TG(16:1(9Z)/22:6(4Z,7Z,10Z,13Z,16Z,19Z)/22:5(4Z,7Z,10Z,13Z,16Z)) (PMID 22576368); TG(16:1(9Z)/22:6(4Z,7Z,10Z,13Z,16Z,19Z)/18:3(9Z,12Z,15Z)) (PMID 22576368); TG(16:1(9Z)/22:6(4Z,7Z,10Z,13Z,16Z,19Z)/18:4(6Z,9Z,12Z,15Z)) (PMID 22576368); TG(16:1(9Z)/22:6(4Z,7Z,10Z,13Z,16Z,19Z)/20:4(8Z,11Z,14Z,17Z)) (PMID 22576368); TG(16:1(9Z)/22:6(4Z,7Z,10Z,13Z,16Z,19Z)/20:5(5Z,8Z,11Z,14Z,17Z)) (PMID 22576368); TG(16:1(9Z)/22:6(4Z,7Z,10Z,13Z,16Z,19Z)/22:5(7Z,10Z,13Z,16Z,19Z)) (PMID 22576368); TG(16:1(9Z)/22:6(4Z,7Z,10Z,13Z,16Z,19Z)/22:6(4Z,7Z,10Z,13Z,16Z,19Z)) (PMID 22576368); TG(16:1(9Z)/22:6(4Z,7Z,10Z,13Z,16Z,19Z)/O-18:0) (PMID 22576368); TG(16:1(9Z)/O-18:0/16:1(9Z)) (PMID 22576368); TG(16:1(9Z)/O-18:0/18:1(11Z)) (PMID 22576368); TG(16:1(9Z)/O-18:0/18:1(9Z)) (PMID 22576368); TG(16:1(9Z)/O-18:0/20:1(11Z)) (PMID 22576368); TG(16:1(9Z)/O-18:0/20:3(5Z,8Z,11Z)) (PMID 22576368); TG(16:1(9Z)/O-18:0/22:1(13Z)) (PMID 22576368); TG(16:1(9Z)/O-18:0/24:1(15Z)) (PMID 22576368); TG(16:1(9Z)/O-18:0/18:2(9Z,12Z)) (PMID 22576368); TG(16:1(9Z)/O-18:0/18:3(6Z,9Z,12Z)) (PMID 22576368); TG(16:1(9Z)/O-18:0/20:2n6) (PMID 22576368); TG(16:1(9Z)/O-18:0/20:3n6) (PMID 22576368); TG(16:1(9Z)/O-18:0/20:4(5Z,8Z,11Z,14Z)) (PMID 22576368); TG(16:1(9Z)/O-18:0/22:2(13Z,16Z)) (PMID 22576368); TG(16:1(9Z)/O-18:0/22:4(7Z,10Z,13Z,16Z)) (PMID 22576368); TG(16:1(9Z)/O-18:0/22:5(4Z,7Z,10Z,13Z,16Z)) (PMID 22576368); TG(16:1(9Z)/O-18:0/18:3(9Z,12Z,15Z)) (PMID 22576368); TG(16:1(9Z)/O-18:0/18:4(6Z,9Z,12Z,15Z)) (PMID 22576368); TG(16:1(9Z)/O-18:0/20:4(8Z,11Z,14Z,17Z)) (PMID 22576368); TG(16:1(9Z)/O-18:0/20:5(5Z,8Z,11Z,14Z,17Z)) (PMID 22576368); TG(16:1(9Z)/O-18:0/22:5(7Z,10Z,13Z,16Z,19Z)) (PMID 22576368); TG(16:1(9Z)/O-18:0/22:6(4Z,7Z,10Z,13Z,16Z,19Z)) (PMID 22576368); TG(18:1(11Z)/14:0/20:1(11Z)) (PMID 22576368); TG(18:1(11Z)/14:0/20:3(5Z,8Z,11Z)) (PMID 22576368); TG(18:1(11Z)/14:0/22:1(13Z)) (PMID 22576368); TG(18:1(11Z)/14:0/24:1(15Z)) (PMID 22576368); TG(18:1(11Z)/14:0/18:3(6Z,9Z,12Z)) (PMID 22576368); TG(18:1(11Z)/14:0/20:2n6) (PMID 22576368); TG(18:1(11Z)/14:0/20:3n6) (PMID 22576368); TG(18:1(11Z)/14:0/20:4(5Z,8Z,11Z,14Z)) (PMID 22576368); TG(18:1(11Z)/14:0/22:2(13Z,16Z)) (PMID 22576368); TG(18:1(11Z)/14:0/22:4(7Z,10Z,13Z,16Z)) (PMID 22576368); TG(18:1(11Z)/14:0/22:5(4Z,7Z,10Z,13Z,16Z)) (PMID 22576368); TG(18:1(11Z)/14:0/18:3(9Z,12Z,15Z)) (PMID 22576368); TG(18:1(11Z)/14:0/18:4(6Z,9Z,12Z,15Z)) (PMID 22576368); TG(18:1(11Z)/14:0/20:4(8Z,11Z,14Z,17Z)) (PMID 22576368); TG(18:1(11Z)/14:0/20:5(5Z,8Z,11Z,14Z,17Z)) (PMID 22576368); TG(18:1(11Z)/14:0/22:5(7Z,10Z,13Z,16Z,19Z)) (PMID 22576368); TG(18:1(11Z)/14:0/22:6(4Z,7Z,10Z,13Z,16Z,19Z)) (PMID 22576368); TG(18:1(11Z)/14:0/O-18:0) (PMID 22576368); TG(18:1(11Z)/15:0/18:1(11Z)) (PMID 22576368); TG(18:1(11Z)/15:0/18:1(9Z)) (PMID 22576368); TG(18:1(11Z)/15:0/20:1(11Z)) (PMID 22576368); TG(18:1(11Z)/15:0/20:3(5Z,8Z,11Z)) (PMID 22576368); TG(18:1(11Z)/15:0/22:1(13Z)) (PMID 22576368); TG(18:1(11Z)/15:0/24:1(15Z)) (PMID 22576368); TG(18:1(11Z)/15:0/18:2(9Z,12Z)) (PMID 22576368); TG(18:1(11Z)/15:0/18:3(6Z,9Z,12Z)) (PMID 22576368); TG(18:1(11Z)/15:0/20:2n6) (PMID 22576368); TG(18:1(11Z)/15:0/20:3n6) (PMID 22576368); TG(18:1(11Z)/15:0/20:4(5Z,8Z,11Z,14Z)) (PMID 22576368); TG(18:1(11Z)/15:0/22:2(13Z,16Z)) (PMID 22576368); TG(18:1(11Z)/15:0/22:4(7Z,10Z,13Z,16Z)) (PMID 22576368); TG(18:1(11Z)/15:0/22:5(4Z,7Z,10Z,13Z,16Z)) (PMID 22576368); TG(18:1(11Z)/15:0/18:3(9Z,12Z,15Z)) (PMID 22576368); TG(18:1(11Z)/15:0/18:4(6Z,9Z,12Z,15Z)) (PMID 22576368); TG(18:1(11Z)/15:0/20:4(8Z,11Z,14Z,17Z)) (PMID 22576368); TG(18:1(11Z)/15:0/20:5(5Z,8Z,11Z,14Z,17Z)) (PMID 22576368); TG(18:1(11Z)/15:0/22:5(7Z,10Z,13Z,16Z,19Z)) (PMID 22576368); TG(18:1(11Z)/15:0/22:6(4Z,7Z,10Z,13Z,16Z,19Z)) (PMID 22576368); TG(18:1(11Z)/15:0/O-18:0) (PMID 22576368); TG(18:1(11Z)/16:0/20:1(11Z)) (PMID 22576368); TG(18:1(11Z)/16:0/20:3(5Z,8Z,11Z)) (PMID 22576368); TG(18:1(11Z)/16:0/22:1(13Z)) (PMID 22576368); TG(18:1(11Z)/16:0/24:1(15Z)) (PMID 22576368); TG(18:1(11Z)/16:0/18:3(6Z,9Z,12Z)) (PMID 22576368); TG(18:1(11Z)/16:0/20:2n6) (PMID 22576368); TG(18:1(11Z)/16:0/20:3n6) (PMID 22576368); TG(18:1(11Z)/16:0/22:2(13Z,16Z)) (PMID 22576368); TG(18:1(11Z)/16:0/22:4(7Z,10Z,13Z,16Z)) (PMID 22576368); TG(18:1(11Z)/16:0/22:5(4Z,7Z,10Z,13Z,16Z)) (PMID 22576368); TG(18:1(11Z)/16:0/18:4(6Z,9Z,12Z,15Z)) (PMID 22576368); TG(18:1(11Z)/16:0/20:4(8Z,11Z,14Z,17Z)) (PMID 22576368); TG(18:1(11Z)/16:0/20:5(5Z,8Z,11Z,14Z,17Z)) (PMID 22576368); TG(18:1(11Z)/16:0/22:5(7Z,10Z,13Z,16Z,19Z)) (PMID 22576368); TG(18:1(11Z)/16:0/22:6(4Z,7Z,10Z,13Z,16Z,19Z)) (PMID 22576368); TG(18:1(11Z)/16:0/O-18:0) (PMID 22576368); TG(18:1(11Z)/18:0/20:1(11Z)) (PMID 22576368); TG(18:1(11Z)/18:0/20:3(5Z,8Z,11Z)) (PMID 22576368); TG(18:1(11Z)/18:0/22:1(13Z)) (PMID 22576368); TG(18:1(11Z)/18:0/24:1(15Z)) (PMID 22576368); TG(18:1(11Z)/18:0/18:3(6Z,9Z,12Z)) (PMID 22576368); TG(18:1(11Z)/18:0/20:2n6) (PMID 22576368); TG(18:1(11Z)/18:0/20:3n6) (PMID 22576368); TG(18:1(11Z)/18:0/20:4(5Z,8Z,11Z,14Z)) (PMID 22576368); TG(18:1(11Z)/18:0/22:2(13Z,16Z)) (PMID 22576368); TG(18:1(11Z)/18:0/22:4(7Z,10Z,13Z,16Z)) (PMID 22576368); TG(18:1(11Z)/18:0/22:5(4Z,7Z,10Z,13Z,16Z)) (PMID 22576368); TG(18:1(11Z)/18:0/18:3(9Z,12Z,15Z)) (PMID 22576368); TG(18:1(11Z)/18:0/18:4(6Z,9Z,12Z,15Z)) (PMID 22576368); TG(18:1(11Z)/18:0/20:4(8Z,11Z,14Z,17Z)) (PMID 22576368); TG(18:1(11Z)/18:0/20:5(5Z,8Z,11Z,14Z,17Z)) (PMID 22576368); TG(18:1(11Z)/18:0/22:5(7Z,10Z,13Z,16Z,19Z)) (PMID 22576368); TG(18:1(11Z)/18:0/22:6(4Z,7Z,10Z,13Z,16Z,19Z)) (PMID 22576368); TG(18:1(11Z)/18:0/O-18:0) (PMID 22576368); TG(18:1(11Z)/20:0/18:1(11Z)) (PMID 22576368); TG(18:1(11Z)/20:0/18:1(9Z)) (PMID 22576368); TG(18:1(11Z)/20:0/20:1(11Z)) (PMID 22576368); TG(18:1(11Z)/20:0/20:3(5Z,8Z,11Z)) (PMID 22576368); TG(18:1(11Z)/20:0/22:1(13Z)) (PMID 22576368); TG(18:1(11Z)/20:0/24:1(15Z)) (PMID 22576368); TG(18:1(11Z)/20:0/18:2(9Z,12Z)) (PMID 22576368); TG(18:1(11Z)/20:0/18:3(6Z,9Z,12Z)) (PMID 22576368); TG(18:1(11Z)/20:0/20:2n6) (PMID 22576368); TG(18:1(11Z)/20:0/20:3n6) (PMID 22576368); TG(18:1(11Z)/20:0/20:4(5Z,8Z,11Z,14Z)) (PMID 22576368); TG(18:1(11Z)/20:0/22:2(13Z,16Z)) (PMID 22576368); TG(18:1(11Z)/20:0/22:4(7Z,10Z,13Z,16Z)) (PMID 22576368); TG(18:1(11Z)/20:0/22:5(4Z,7Z,10Z,13Z,16Z)) (PMID 22576368); TG(18:1(11Z)/20:0/18:3(9Z,12Z,15Z)) (PMID 22576368); TG(18:1(11Z)/20:0/18:4(6Z,9Z,12Z,15Z)) (PMID 22576368); TG(18:1(11Z)/20:0/20:4(8Z,11Z,14Z,17Z)) (PMID 22576368); TG(18:1(11Z)/20:0/20:5(5Z,8Z,11Z,14Z,17Z)) (PMID 22576368); TG(18:1(11Z)/20:0/22:5(7Z,10Z,13Z,16Z,19Z)) (PMID 22576368); TG(18:1(11Z)/20:0/22:6(4Z,7Z,10Z,13Z,16Z,19Z)) (PMID 22576368); TG(18:1(11Z)/20:0/O-18:0) (PMID 22576368); TG(18:1(11Z)/22:0/18:1(11Z)) (PMID 22576368); TG(18:1(11Z)/22:0/18:1(9Z)) (PMID 22576368); TG(18:1(11Z)/22:0/20:1(11Z)) (PMID 22576368); TG(18:1(11Z)/22:0/20:3(5Z,8Z,11Z)) (PMID 22576368); TG(18:1(11Z)/22:0/22:1(13Z)) (PMID 22576368); TG(18:1(11Z)/22:0/24:1(15Z)) (PMID 22576368); TG(18:1(11Z)/22:0/18:2(9Z,12Z)) (PMID 22576368); TG(18:1(11Z)/22:0/18:3(6Z,9Z,12Z)) (PMID 22576368); TG(18:1(11Z)/22:0/20:2n6) (PMID 22576368); TG(18:1(11Z)/22:0/20:3n6) (PMID 22576368); TG(18:1(11Z)/22:0/20:4(5Z,8Z,11Z,14Z)) (PMID 22576368); TG(18:1(11Z)/22:0/22:2(13Z,16Z)) (PMID 22576368); TG(18:1(11Z)/22:0/22:4(7Z,10Z,13Z,16Z)) (PMID 22576368); TG(18:1(11Z)/22:0/22:5(4Z,7Z,10Z,13Z,16Z)) (PMID 22576368); TG(18:1(11Z)/22:0/18:3(9Z,12Z,15Z)) (PMID 22576368); TG(18:1(11Z)/22:0/18:4(6Z,9Z,12Z,15Z)) (PMID 22576368); TG(18:1(11Z)/22:0/20:4(8Z,11Z,14Z,17Z)) (PMID 22576368); TG(18:1(11Z)/22:0/20:5(5Z,8Z,11Z,14Z,17Z)) (PMID 22576368); TG(18:1(11Z)/22:0/22:5(7Z,10Z,13Z,16Z,19Z)) (PMID 22576368); TG(18:1(11Z)/22:0/22:6(4Z,7Z,10Z,13Z,16Z,19Z)) (PMID 22576368); TG(18:1(11Z)/22:0/O-18:0) (PMID 22576368); TG(18:1(11Z)/24:0/18:1(11Z)) (PMID 22576368); TG(18:1(11Z)/24:0/18:1(9Z)) (PMID 22576368); TG(18:1(11Z)/24:0/20:1(11Z)) (PMID 22576368); TG(18:1(11Z)/24:0/20:3(5Z,8Z,11Z)) (PMID 22576368); TG(18:1(11Z)/24:0/22:1(13Z)) (PMID 22576368); TG(18:1(11Z)/24:0/24:1(15Z)) (PMID 22576368); TG(18:1(11Z)/24:0/18:2(9Z,12Z)) (PMID 22576368); TG(18:1(11Z)/24:0/18:3(6Z,9Z,12Z)) (PMID 22576368); TG(18:1(11Z)/24:0/20:2n6) (PMID 22576368); TG(18:1(11Z)/24:0/20:3n6) (PMID 22576368); TG(18:1(11Z)/24:0/20:4(5Z,8Z,11Z,14Z)) (PMID 22576368); TG(18:1(11Z)/24:0/22:2(13Z,16Z)) (PMID 22576368); TG(18:1(11Z)/24:0/22:4(7Z,10Z,13Z,16Z)) (PMID 22576368); TG(18:1(11Z)/24:0/22:5(4Z,7Z,10Z,13Z,16Z)) (PMID 22576368); TG(18:1(11Z)/24:0/18:3(9Z,12Z,15Z)) (PMID 22576368); TG(18:1(11Z)/24:0/18:4(6Z,9Z,12Z,15Z)) (PMID 22576368); TG(18:1(11Z)/24:0/20:4(8Z,11Z,14Z,17Z)) (PMID 22576368); TG(18:1(11Z)/24:0/20:5(5Z,8Z,11Z,14Z,17Z)) (PMID 22576368); TG(18:1(11Z)/24:0/22:5(7Z,10Z,13Z,16Z,19Z)) (PMID 22576368); TG(18:1(11Z)/24:0/22:6(4Z,7Z,10Z,13Z,16Z,19Z)) (PMID 22576368); TG(18:1(11Z)/24:0/O-18:0) (PMID 22576368); TG(18:1(11Z)/14:1(9Z)/18:1(11Z)) (PMID 22576368); TG(18:1(11Z)/14:1(9Z)/18:1(9Z)) (PMID 22576368); TG(18:1(11Z)/14:1(9Z)/20:1(11Z)) (PMID 22576368); TG(18:1(11Z)/14:1(9Z)/20:3(5Z,8Z,11Z)) (PMID 22576368); TG(18:1(11Z)/14:1(9Z)/22:1(13Z)) (PMID 22576368); TG(18:1(11Z)/14:1(9Z)/24:1(15Z)) (PMID 22576368); TG(18:1(11Z)/14:1(9Z)/18:2(9Z,12Z)) (PMID 22576368); TG(18:1(11Z)/14:1(9Z)/18:3(6Z,9Z,12Z)) (PMID 22576368); TG(18:1(11Z)/14:1(9Z)/20:2n6) (PMID 22576368); TG(18:1(11Z)/14:1(9Z)/20:3n6) (PMID 22576368); TG(18:1(11Z)/14:1(9Z)/20:4(5Z,8Z,11Z,14Z)) (PMID 22576368); TG(18:1(11Z)/14:1(9Z)/22:2(13Z,16Z)) (PMID 22576368); TG(18:1(11Z)/14:1(9Z)/22:4(7Z,10Z,13Z,16Z)) (PMID 22576368); TG(18:1(11Z)/14:1(9Z)/22:5(4Z,7Z,10Z,13Z,16Z)) (PMID 22576368); TG(18:1(11Z)/14:1(9Z)/18:3(9Z,12Z,15Z)) (PMID 22576368); TG(18:1(11Z)/14:1(9Z)/18:4(6Z,9Z,12Z,15Z)) (PMID 22576368); TG(18:1(11Z)/14:1(9Z)/20:4(8Z,11Z,14Z,17Z)) (PMID 22576368); TG(18:1(11Z)/14:1(9Z)/20:5(5Z,8Z,11Z,14Z,17Z)) (PMID 22576368); TG(18:1(11Z)/14:1(9Z)/22:5(7Z,10Z,13Z,16Z,19Z)) (PMID 22576368); TG(18:1(11Z)/14:1(9Z)/22:6(4Z,7Z,10Z,13Z,16Z,19Z)) (PMID 22576368); TG(18:1(11Z)/14:1(9Z)/O-18:0) (PMID 22576368); TG(18:1(11Z)/16:1(9Z)/20:1(11Z)) (PMID 22576368); TG(18:1(11Z)/16:1(9Z)/20:3(5Z,8Z,11Z)) (PMID 22576368); TG(18:1(11Z)/16:1(9Z)/22:1(13Z)) (PMID 22576368); TG(18:1(11Z)/16:1(9Z)/24:1(15Z)) (PMID 22576368); TG(18:1(11Z)/16:1(9Z)/18:3(6Z,9Z,12Z)) (PMID 22576368); TG(18:1(11Z)/16:1(9Z)/20:2n6) (PMID 22576368); TG(18:1(11Z)/16:1(9Z)/20:3n6) (PMID 22576368); TG(18:1(11Z)/16:1(9Z)/20:4(5Z,8Z,11Z,14Z)) (PMID 22576368); TG(18:1(11Z)/16:1(9Z)/22:2(13Z,16Z)) (PMID 22576368); TG(18:1(11Z)/16:1(9Z)/22:4(7Z,10Z,13Z,16Z)) (PMID 22576368); TG(18:1(11Z)/16:1(9Z)/22:5(4Z,7Z,10Z,13Z,16Z)) (PMID 22576368); TG(18:1(11Z)/16:1(9Z)/18:3(9Z,12Z,15Z)) (PMID 22576368); TG(18:1(11Z)/16:1(9Z)/18:4(6Z,9Z,12Z,15Z)) (PMID 22576368); TG(18:1(11Z)/16:1(9Z)/20:4(8Z,11Z,14Z,17Z)) (PMID 22576368); TG(18:1(11Z)/16:1(9Z)/20:5(5Z,8Z,11Z,14Z,17Z)) (PMID 22576368); TG(18:1(11Z)/16:1(9Z)/22:5(7Z,10Z,13Z,16Z,19Z)) (PMID 22576368); TG(18:1(11Z)/16:1(9Z)/22:6(4Z,7Z,10Z,13Z,16Z,19Z)) (PMID 22576368); TG(18:1(11Z)/16:1(9Z)/O-18:0) (PMID 22576368); TG(18:1(11Z)/18:1(11Z)/18:1(11Z)) (PMID 22576368); TG(18:1(11Z)/18:1(11Z)/18:1(9Z)) (PMID 22576368); TG(18:1(11Z)/18:1(11Z)/20:1(11Z)) (PMID 22576368); TG(18:1(11Z)/18:1(11Z)/20:3(5Z,8Z,11Z)) (PMID 22576368); TG(18:1(11Z)/18:1(11Z)/22:1(13Z)) (PMID 22576368); TG(18:1(11Z)/18:1(11Z)/24:1(15Z)) (PMID 22576368); TG(18:1(11Z)/18:1(11Z)/18:2(9Z,12Z)) (PMID 22576368); TG(18:1(11Z)/18:1(11Z)/18:3(6Z,9Z,12Z)) (PMID 22576368); TG(18:1(11Z)/18:1(11Z)/20:2n6) (PMID 22576368); TG(18:1(11Z)/18:1(11Z)/20:3n6) (PMID 22576368); TG(18:1(11Z)/18:1(11Z)/20:4(5Z,8Z,11Z,14Z)) (PMID 22576368); TG(18:1(11Z)/18:1(11Z)/22:2(13Z,16Z)) (PMID 22576368); TG(18:1(11Z)/18:1(11Z)/22:4(7Z,10Z,13Z,16Z)) (PMID 22576368); TG(18:1(11Z)/18:1(11Z)/22:5(4Z,7Z,10Z,13Z,16Z)) (PMID 22576368); TG(18:1(11Z)/18:1(11Z)/18:3(9Z,12Z,15Z)) (PMID 22576368); TG(18:1(11Z)/18:1(11Z)/18:4(6Z,9Z,12Z,15Z)) (PMID 22576368); TG(18:1(11Z)/18:1(11Z)/20:4(8Z,11Z,14Z,17Z)) (PMID 22576368); TG(18:1(11Z)/18:1(11Z)/20:5(5Z,8Z,11Z,14Z,17Z)) (PMID 22576368); TG(18:1(11Z)/18:1(11Z)/22:5(7Z,10Z,13Z,16Z,19Z)) (PMID 22576368); TG(18:1(11Z)/18:1(11Z)/22:6(4Z,7Z,10Z,13Z,16Z,19Z)) (PMID 22576368); TG(18:1(11Z)/18:1(11Z)/O-18:0) (PMID 22576368); TG(18:1(11Z)/18:1(9Z)/18:1(11Z)) (PMID 22576368); TG(18:1(11Z)/18:1(9Z)/18:1(9Z)) (PMID 22576368); TG(18:1(11Z)/18:1(9Z)/20:1(11Z)) (PMID 22576368); TG(18:1(11Z)/18:1(9Z)/20:3(5Z,8Z,11Z)) (PMID 22576368); TG(18:1(11Z)/18:1(9Z)/22:1(13Z)) (PMID 22576368); TG(18:1(11Z)/18:1(9Z)/24:1(15Z)) (PMID 22576368); TG(18:1(11Z)/18:1(9Z)/18:2(9Z,12Z)) (PMID 22576368); TG(18:1(11Z)/18:1(9Z)/18:3(6Z,9Z,12Z)) (PMID 22576368); TG(18:1(11Z)/18:1(9Z)/20:2n6) (PMID 22576368); TG(18:1(11Z)/18:1(9Z)/20:3n6) (PMID 22576368); TG(18:1(11Z)/18:1(9Z)/20:4(5Z,8Z,11Z,14Z)) (PMID 22576368); TG(18:1(11Z)/18:1(9Z)/22:2(13Z,16Z)) (PMID 22576368); TG(18:1(11Z)/18:1(9Z)/22:4(7Z,10Z,13Z,16Z)) (PMID 22576368); TG(18:1(11Z)/18:1(9Z)/22:5(4Z,7Z,10Z,13Z,16Z)) (PMID 22576368); TG(18:1(11Z)/18:1(9Z)/18:3(9Z,12Z,15Z)) (PMID 22576368); TG(18:1(11Z)/18:1(9Z)/18:4(6Z,9Z,12Z,15Z)) (PMID 22576368); TG(18:1(11Z)/18:1(9Z)/20:4(8Z,11Z,14Z,17Z)) (PMID 22576368); TG(18:1(11Z)/18:1(9Z)/20:5(5Z,8Z,11Z,14Z,17Z)) (PMID 22576368); TG(18:1(11Z)/18:1(9Z)/22:5(7Z,10Z,13Z,16Z,19Z)) (PMID 22576368); TG(18:1(11Z)/18:1(9Z)/22:6(4Z,7Z,10Z,13Z,16Z,19Z)) (PMID 22576368); TG(18:1(11Z)/18:1(9Z)/O-18:0) (PMID 22576368); TG(18:1(11Z)/20:1(11Z)/18:1(11Z)) (PMID 22576368); TG(18:1(11Z)/20:1(11Z)/18:1(9Z)) (PMID 22576368); TG(18:1(11Z)/20:1(11Z)/20:1(11Z)) (PMID 22576368); TG(18:1(11Z)/20:1(11Z)/20:3(5Z,8Z,11Z)) (PMID 22576368); TG(18:1(11Z)/20:1(11Z)/22:1(13Z)) (PMID 22576368); TG(18:1(11Z)/20:1(11Z)/24:1(15Z)) (PMID 22576368); TG(18:1(11Z)/20:1(11Z)/18:2(9Z,12Z)) (PMID 22576368); TG(18:1(11Z)/20:1(11Z)/18:3(6Z,9Z,12Z)) (PMID 22576368); TG(18:1(11Z)/20:1(11Z)/20:2n6) (PMID 22576368); TG(18:1(11Z)/20:1(11Z)/20:3n6) (PMID 22576368); TG(18:1(11Z)/20:1(11Z)/20:4(5Z,8Z,11Z,14Z)) (PMID 22576368); TG(18:1(11Z)/20:1(11Z)/22:2(13Z,16Z)) (PMID 22576368); TG(18:1(11Z)/20:1(11Z)/22:4(7Z,10Z,13Z,16Z)) (PMID 22576368); TG(18:1(11Z)/20:1(11Z)/22:5(4Z,7Z,10Z,13Z,16Z)) (PMID 22576368); TG(18:1(11Z)/20:1(11Z)/18:3(9Z,12Z,15Z)) (PMID 22576368); TG(18:1(11Z)/20:1(11Z)/18:4(6Z,9Z,12Z,15Z)) (PMID 22576368); TG(18:1(11Z)/20:1(11Z)/20:4(8Z,11Z,14Z,17Z)) (PMID 22576368); TG(18:1(11Z)/20:1(11Z)/20:5(5Z,8Z,11Z,14Z,17Z)) (PMID 22576368); TG(18:1(11Z)/20:1(11Z)/22:5(7Z,10Z,13Z,16Z,19Z)) (PMID 22576368); TG(18:1(11Z)/20:1(11Z)/22:6(4Z,7Z,10Z,13Z,16Z,19Z)) (PMID 22576368); TG(18:1(11Z)/20:1(11Z)/O-18:0) (PMID 22576368); TG(18:1(11Z)/20:3(5Z,8Z,11Z)/18:1(11Z)) (PMID 22576368); TG(18:1(11Z)/20:3(5Z,8Z,11Z)/18:1(9Z)) (PMID 22576368); TG(18:1(11Z)/20:3(5Z,8Z,11Z)/20:1(11Z)) (PMID 22576368); TG(18:1(11Z)/20:3(5Z,8Z,11Z)/20:3(5Z,8Z,11Z)) (PMID 22576368); TG(18:1(11Z)/20:3(5Z,8Z,11Z)/22:1(13Z)) (PMID 22576368); TG(18:1(11Z)/20:3(5Z,8Z,11Z)/24:1(15Z)) (PMID 22576368); TG(18:1(11Z)/20:3(5Z,8Z,11Z)/18:2(9Z,12Z)) (PMID 22576368); TG(18:1(11Z)/20:3(5Z,8Z,11Z)/18:3(6Z,9Z,12Z)) (PMID 22576368); TG(18:1(11Z)/20:3(5Z,8Z,11Z)/20:2n6) (PMID 22576368); TG(18:1(11Z)/20:3(5Z,8Z,11Z)/20:3n6) (PMID 22576368); TG(18:1(11Z)/20:3(5Z,8Z,11Z)/20:4(5Z,8Z,11Z,14Z)) (PMID 22576368); TG(18:1(11Z)/20:3(5Z,8Z,11Z)/22:2(13Z,16Z)) (PMID 22576368); TG(18:1(11Z)/20:3(5Z,8Z,11Z)/22:4(7Z,10Z,13Z,16Z)) (PMID 22576368); TG(18:1(11Z)/20:3(5Z,8Z,11Z)/22:5(4Z,7Z,10Z,13Z,16Z)) (PMID 22576368); TG(18:1(11Z)/20:3(5Z,8Z,11Z)/18:3(9Z,12Z,15Z)) (PMID 22576368); TG(18:1(11Z)/20:3(5Z,8Z,11Z)/18:4(6Z,9Z,12Z,15Z)) (PMID 22576368); TG(18:1(11Z)/20:3(5Z,8Z,11Z)/20:4(8Z,11Z,14Z,17Z)) (PMID 22576368); TG(18:1(11Z)/20:3(5Z,8Z,11Z)/20:5(5Z,8Z,11Z,14Z,17Z)) (PMID 22576368); TG(18:1(11Z)/20:3(5Z,8Z,11Z)/22:5(7Z,10Z,13Z,16Z,19Z)) (PMID 22576368); TG(18:1(11Z)/20:3(5Z,8Z,11Z)/22:6(4Z,7Z,10Z,13Z,16Z,19Z)) (PMID 22576368); TG(18:1(11Z)/20:3(5Z,8Z,11Z)/O-18:0) (PMID 22576368); TG(18:1(11Z)/22:1(13Z)/18:1(11Z)) (PMID 22576368); TG(18:1(11Z)/22:1(13Z)/18:1(9Z)) (PMID 22576368); TG(18:1(11Z)/22:1(13Z)/20:1(11Z)) (PMID 22576368); TG(18:1(11Z)/22:1(13Z)/20:3(5Z,8Z,11Z)) (PMID 22576368); TG(18:1(11Z)/22:1(13Z)/22:1(13Z)) (PMID 22576368); TG(18:1(11Z)/22:1(13Z)/24:1(15Z)) (PMID 22576368); TG(18:1(11Z)/22:1(13Z)/18:2(9Z,12Z)) (PMID 22576368); TG(18:1(11Z)/22:1(13Z)/18:3(6Z,9Z,12Z)) (PMID 22576368); TG(18:1(11Z)/22:1(13Z)/20:2n6) (PMID 22576368); TG(18:1(11Z)/22:1(13Z)/20:3n6) (PMID 22576368); TG(18:1(11Z)/22:1(13Z)/20:4(5Z,8Z,11Z,14Z)) (PMID 22576368); TG(18:1(11Z)/22:1(13Z)/22:2(13Z,16Z)) (PMID 22576368); TG(18:1(11Z)/22:1(13Z)/22:4(7Z,10Z,13Z,16Z)) (PMID 22576368); TG(18:1(11Z)/22:1(13Z)/22:5(4Z,7Z,10Z,13Z,16Z)) (PMID 22576368); TG(18:1(11Z)/22:1(13Z)/18:3(9Z,12Z,15Z)) (PMID 22576368); TG(18:1(11Z)/22:1(13Z)/18:4(6Z,9Z,12Z,15Z)) (PMID 22576368); TG(18:1(11Z)/22:1(13Z)/20:4(8Z,11Z,14Z,17Z)) (PMID 22576368); TG(18:1(11Z)/22:1(13Z)/20:5(5Z,8Z,11Z,14Z,17Z)) (PMID 22576368); TG(18:1(11Z)/22:1(13Z)/22:5(7Z,10Z,13Z,16Z,19Z)) (PMID 22576368); TG(18:1(11Z)/22:1(13Z)/22:6(4Z,7Z,10Z,13Z,16Z,19Z)) (PMID 22576368); TG(18:1(11Z)/22:1(13Z)/O-18:0) (PMID 22576368); TG(18:1(11Z)/24:1(15Z)/18:1(11Z)) (PMID 22576368); TG(18:1(11Z)/24:1(15Z)/18:1(9Z)) (PMID 22576368); TG(18:1(11Z)/24:1(15Z)/20:1(11Z)) (PMID 22576368); TG(18:1(11Z)/24:1(15Z)/20:3(5Z,8Z,11Z)) (PMID 22576368); TG(18:1(11Z)/24:1(15Z)/22:1(13Z)) (PMID 22576368); TG(18:1(11Z)/24:1(15Z)/24:1(15Z)) (PMID 22576368); TG(18:1(11Z)/24:1(15Z)/18:2(9Z,12Z)) (PMID 22576368); TG(18:1(11Z)/24:1(15Z)/18:3(6Z,9Z,12Z)) (PMID 22576368); TG(18:1(11Z)/24:1(15Z)/20:2n6) (PMID 22576368); TG(18:1(11Z)/24:1(15Z)/20:3n6) (PMID 22576368); TG(18:1(11Z)/24:1(15Z)/20:4(5Z,8Z,11Z,14Z)) (PMID 22576368); TG(18:1(11Z)/24:1(15Z)/22:2(13Z,16Z)) (PMID 22576368); TG(18:1(11Z)/24:1(15Z)/22:4(7Z,10Z,13Z,16Z)) (PMID 22576368); TG(18:1(11Z)/24:1(15Z)/22:5(4Z,7Z,10Z,13Z,16Z)) (PMID 22576368); TG(18:1(11Z)/24:1(15Z)/18:3(9Z,12Z,15Z)) (PMID 22576368); TG(18:1(11Z)/24:1(15Z)/18:4(6Z,9Z,12Z,15Z)) (PMID 22576368); TG(18:1(11Z)/24:1(15Z)/20:4(8Z,11Z,14Z,17Z)) (PMID 22576368); TG(18:1(11Z)/24:1(15Z)/20:5(5Z,8Z,11Z,14Z,17Z)) (PMID 22576368); TG(18:1(11Z)/24:1(15Z)/22:5(7Z,10Z,13Z,16Z,19Z)) (PMID 22576368); TG(18:1(11Z)/24:1(15Z)/22:6(4Z,7Z,10Z,13Z,16Z,19Z)) (PMID 22576368); TG(18:1(11Z)/24:1(15Z)/O-18:0) (PMID 22576368); TG(18:1(11Z)/18:2(9Z,12Z)/18:1(11Z)) (PMID 22576368); TG(18:1(11Z)/18:2(9Z,12Z)/18:1(9Z)) (PMID 22576368); TG(18:1(11Z)/18:2(9Z,12Z)/20:1(11Z)) (PMID 22576368); TG(18:1(11Z)/18:2(9Z,12Z)/20:3(5Z,8Z,11Z)) (PMID 22576368)